Skeletal Muscle ['T1(81436)'] (ACabbia/tissueModels-distance): Transport, extracellular (part 4 of 4)
Organism: an organism or community that the file does not name
616 reactions and 142 genes.
The model file names no subsystems; reactions are grouped by the subsystem or pathway that their identifiers have in BiGG, VMH, KEGG or MetaCyc, so a group may be only a fragment of its pathway.

reaction | equation | compartment | EC | gene rule | PMID
r1957: Y+LAT2 Utilized transport | L-leucine [extracellular space] + L-lysinium(1+) [cytoplasm] + sodium(1+) [extracellular space] -> L-leucine [cytoplasm] + L-lysinium(1+) [extracellular space] + sodium(1+) [cytoplasm] | several | - | HGNC:11064 | -
r1958: Y+LAT2 Utilized transport | L-argininium(1+) [cytoplasm] + L-leucine [extracellular space] + sodium(1+) [extracellular space] -> L-argininium(1+) [extracellular space] + L-leucine [cytoplasm] + sodium(1+) [cytoplasm] | several | - | HGNC:11064 | -
r1959: Y+LAT2 Utilized transport | L-leucine [extracellular space] + sodium(1+) [extracellular space] + ornithine [cytoplasm] -> L-leucine [cytoplasm] + sodium(1+) [cytoplasm] + ornithine [extracellular space] | several | - | HGNC:11064 | -
r1960: Y+LAT2 Utilized transport | L-histidine [cytoplasm] + L-leucine [extracellular space] + sodium(1+) [extracellular space] -> L-histidine [extracellular space] + L-leucine [cytoplasm] + sodium(1+) [cytoplasm] | several | - | HGNC:11064 | -
r1961: Y+LAT2 Utilized transport | L-citrulline [cytoplasm] + L-leucine [extracellular space] + sodium(1+) [extracellular space] -> L-citrulline [extracellular space] + L-leucine [cytoplasm] + sodium(1+) [cytoplasm] | several | - | HGNC:11064 | -
r0879: TCDB:2.A.29.2.4 TCDB:2.A.29.16.1 | 2-oxoglutarate(2-) [extracellular space] + sodium(1+) [extracellular space] -> 2-oxoglutarate(2-) [cytoplasm] + sodium(1+) [cytoplasm] | several | - | HGNC:14409 or HGNC:14411 | -
SRTNtu: Serotonin uniport | serotonin(1+) [extracellular space] <-> serotonin(1+) [cytoplasm] | several | - | HGNC:10963 or HGNC:10966 | -
SRTNENT4tc: serotonin transport by ENT4 | H+ [extracellular space] + serotonin(1+) [extracellular space] <-> H+ [cytoplasm] + serotonin(1+) [cytoplasm] | several | - | HGNC:23097 | -
r1919: Y+LAT2 Utilized transport | L-alanine [extracellular space] + sodium(1+) [extracellular space] + ornithine [cytoplasm] -> L-alanine [cytoplasm] + sodium(1+) [cytoplasm] + ornithine [extracellular space] | several | - | HGNC:11064 | -
r1924: Y+LAT2 Utilized transport | L-glutamine [extracellular space] + sodium(1+) [extracellular space] + ornithine [cytoplasm] -> L-glutamine [cytoplasm] + sodium(1+) [cytoplasm] + ornithine [extracellular space] | several | - | HGNC:11064 | -
r1954: Y+LAT2 Utilized transport | L-cysteine [extracellular space] + sodium(1+) [extracellular space] + ornithine [cytoplasm] -> L-cysteine [cytoplasm] + sodium(1+) [cytoplasm] + ornithine [extracellular space] | several | - | HGNC:11064 | -
r1969: Y+LAT2 Utilized transport | L-asparagine [extracellular space] + sodium(1+) [extracellular space] + ornithine [cytoplasm] -> L-asparagine [cytoplasm] + sodium(1+) [cytoplasm] + ornithine [extracellular space] | several | - | HGNC:11064 | -
r1915: Y+LAT2 Utilized transport | glycine [extracellular space] + L-histidine [cytoplasm] + sodium(1+) [extracellular space] -> glycine [cytoplasm] + L-histidine [extracellular space] + sodium(1+) [cytoplasm] | several | - | HGNC:11064 | -
r1920: Y+LAT2 Utilized transport | L-alanine [extracellular space] + L-histidine [cytoplasm] + sodium(1+) [extracellular space] -> L-alanine [cytoplasm] + L-histidine [extracellular space] + sodium(1+) [cytoplasm] | several | - | HGNC:11064 | -
r1925: Y+LAT2 Utilized transport | L-glutamine [extracellular space] + L-histidine [cytoplasm] + sodium(1+) [extracellular space] -> L-glutamine [cytoplasm] + L-histidine [extracellular space] + sodium(1+) [cytoplasm] | several | - | HGNC:11064 | -
r1955: Y+LAT2 Utilized transport | L-cysteine [extracellular space] + L-histidine [cytoplasm] + sodium(1+) [extracellular space] -> L-cysteine [cytoplasm] + L-histidine [extracellular space] + sodium(1+) [cytoplasm] | several | - | HGNC:11064 | -
r1970: Y+LAT2 Utilized transport | L-asparagine [extracellular space] + L-histidine [cytoplasm] + sodium(1+) [extracellular space] -> L-asparagine [cytoplasm] + L-histidine [extracellular space] + sodium(1+) [cytoplasm] | several | - | HGNC:11064 | -
r1917: Y+LAT2 Utilized transport | L-alanine [extracellular space] + L-lysinium(1+) [cytoplasm] + sodium(1+) [extracellular space] -> L-alanine [cytoplasm] + L-lysinium(1+) [extracellular space] + sodium(1+) [cytoplasm] | several | - | HGNC:11064 | -
r1922: Y+LAT2 Utilized transport | L-glutamine [extracellular space] + L-lysinium(1+) [cytoplasm] + sodium(1+) [extracellular space] -> L-glutamine [cytoplasm] + L-lysinium(1+) [extracellular space] + sodium(1+) [cytoplasm] | several | - | HGNC:11064 | -
r1967: Y+LAT2 Utilized transport | L-asparagine [extracellular space] + L-lysinium(1+) [cytoplasm] + sodium(1+) [extracellular space] -> L-asparagine [cytoplasm] + L-lysinium(1+) [extracellular space] + sodium(1+) [cytoplasm] | several | - | HGNC:11064 | -
r1916: Y+LAT2 Utilized transport | L-citrulline [cytoplasm] + glycine [extracellular space] + sodium(1+) [extracellular space] -> L-citrulline [extracellular space] + glycine [cytoplasm] + sodium(1+) [cytoplasm] | several | - | HGNC:11064 | -
r1968: Y+LAT2 Utilized transport | L-argininium(1+) [cytoplasm] + L-asparagine [extracellular space] + sodium(1+) [extracellular space] -> L-argininium(1+) [extracellular space] + L-asparagine [cytoplasm] + sodium(1+) [cytoplasm] | several | - | HGNC:11064 | -
r1971: Y+LAT2 Utilized transport | L-asparagine [extracellular space] + L-citrulline [cytoplasm] + sodium(1+) [extracellular space] -> L-asparagine [cytoplasm] + L-citrulline [extracellular space] + sodium(1+) [cytoplasm] | several | - | HGNC:11064 | -
r1918: Y+LAT2 Utilized transport | L-alanine [extracellular space] + L-argininium(1+) [cytoplasm] + sodium(1+) [extracellular space] -> L-alanine [cytoplasm] + L-argininium(1+) [extracellular space] + sodium(1+) [cytoplasm] | several | - | HGNC:11064 | -
r1923: Y+LAT2 Utilized transport | L-argininium(1+) [cytoplasm] + L-glutamine [extracellular space] + sodium(1+) [extracellular space] -> L-argininium(1+) [extracellular space] + L-glutamine [cytoplasm] + sodium(1+) [cytoplasm] | several | - | HGNC:11064 | -
r1953: Y+LAT2 Utilized transport | L-argininium(1+) [cytoplasm] + L-cysteine [extracellular space] + sodium(1+) [extracellular space] -> L-argininium(1+) [extracellular space] + L-cysteine [cytoplasm] + sodium(1+) [cytoplasm] | several | - | HGNC:11064 | -
r1956: Y+LAT2 Utilized transport | L-citrulline [cytoplasm] + L-cysteine [extracellular space] + sodium(1+) [extracellular space] -> L-citrulline [extracellular space] + L-cysteine [cytoplasm] + sodium(1+) [cytoplasm] | several | - | HGNC:11064 | -
r1926: Y+LAT2 Utilized transport | L-citrulline [cytoplasm] + L-glutamine [extracellular space] + sodium(1+) [extracellular space] -> L-citrulline [extracellular space] + L-glutamine [cytoplasm] + sodium(1+) [cytoplasm] | several | - | HGNC:11064 | -
r1921: Y+LAT2 Utilized transport | L-alanine [extracellular space] + L-citrulline [cytoplasm] + sodium(1+) [extracellular space] -> L-alanine [cytoplasm] + L-citrulline [extracellular space] + sodium(1+) [cytoplasm] | several | - | HGNC:11064 | -
4HPROLTASCT1: exit of hydroxy-prloine across the basolateral surface of enterocytes | trans-4-hydroxy-L-proline [cytoplasm] + L-alanine [extracellular space] + sodium(1+) [extracellular space] -> trans-4-hydroxy-L-proline [extracellular space] + L-alanine [cytoplasm] + sodium(1+) [cytoplasm] | several | - | HGNC:10942 | -
4OHPROIMINOtc: transport of L-OH-Proline by the apical IMINO amino acid transporters in kidney and intestine | trans-4-hydroxy-L-proline [extracellular space] + chloride [extracellular space] + 2 sodium(1+) [extracellular space] -> trans-4-hydroxy-L-proline [cytoplasm] + chloride [cytoplasm] + 2 sodium(1+) [cytoplasm] | several | - | HGNC:29437 and HGNC:30927 | -
4HPRO_LTte: Transport of trans-4-hydroxy-L-proline | trans-4-hydroxy-L-proline [extracellular space] <-> trans-4-hydroxy-L-proline [mitochondrion] | several | - | - | -
CHOLESTle: hydrolysis of cholesterol ester by cholesterol esterase | H2O + cholesterol ester -> fatty acid anion + cholesterol + H+ | extracellular space | 3.1.1.13 | HGNC:6617 | -
RTOTALt: RTOTAL transport | fatty acid anion [extracellular space] <-> fatty acid anion [cytoplasm] | several | - | - | -
1MNCAMti: N1-Methylnicotinamide transport | 1-methylnicotinamide [cytoplasm] + ATP(4-) [cytoplasm] + H2O [cytoplasm] -> 1-methylnicotinamide [extracellular space] + ADP(3-) [cytoplasm] + H+ [cytoplasm] + phosphate [cytoplasm] | several | - | - | -
2MCITt: 2-methylcitrate transport via diffusion | 2-methylcitrate(3-) [cytoplasm] <-> 2-methylcitrate(3-) [extracellular space] | several | - | - | -
34DHOXPEGt: 3,4-Dihydroxyphenylethyleneglycol transport (diffusion) | 3,4-dihydroxyphenylethyleneglycol [cytoplasm] <-> 3,4-dihydroxyphenylethyleneglycol [extracellular space] | several | - | - | -
34DHPHEt: 3,4-Dihydroxy-L-phenylalanine transport | L-dopa [extracellular space] <-> L-dopa [cytoplasm] | several | - | HGNC:17027 | -
3AIBt: 3-amino-isobutyrate transport | (S)-3-aminoisobutyric acid [cytoplasm] -> (S)-3-aminoisobutyric acid [extracellular space] | several | - | - | -
3MLDAt: 3MLDA extracellular transport via diffusion | 1-methyl-4-imidazoleacetic acid [cytoplasm] <-> 1-methyl-4-imidazoleacetic acid [extracellular space] | several | - | - | -
5ADTSTSTERONEGLCte: glucuronidated compound transport | 5alpha-Dihydrotestosterone glucuronide [cytoplasm] + ATP(4-) [cytoplasm] + H2O [cytoplasm] -> 5alpha-Dihydrotestosterone glucuronide [extracellular space] + ADP(3-) [cytoplasm] + H+ [cytoplasm] + phosphate [cytoplasm] | several | - | HGNC:51 | -
5ADTSTSTERONEte: 5 alpha dihydrotesterone transport | 17beta-hydroxy-5alpha-androstan-3-one [extracellular space] <-> 17beta-hydroxy-5alpha-androstan-3-one [cytoplasm] | several | - | - | -
ACALDt: acetaldehyde reversible transport | acetaldehyde [extracellular space] <-> acetaldehyde [cytoplasm] | several | - | - | -
ACETONEt2: acetone transport via proton symport | Acetone [extracellular space] + H+ [extracellular space] <-> Acetone [cytoplasm] + H+ [cytoplasm] | several | - | HGNC:10922 or HGNC:10924 or HGNC:10928 | -
ADEt: adenine reversible transport, cytosol | adenine [extracellular space] <-> adenine [cytoplasm] | several | - | HGNC:11004 | -
ADNt: adenosine facilated transport in cytosol | adenosine [extracellular space] <-> adenosine [cytoplasm] | several | - | HGNC:11003 or HGNC:11004 | -
ANDRSTRNGLCte: glucuronidated compound transport | androsterone 3-glucosiduronic acid [cytoplasm] + ATP(4-) [cytoplasm] + H2O [cytoplasm] -> ADP(3-) [cytoplasm] + androsterone 3-glucosiduronic acid [extracellular space] + H+ [cytoplasm] + phosphate [cytoplasm] | several | - | HGNC:51 | -
ANDRSTRNte: androsterone transport | androsterone [extracellular space] <-> androsterone [cytoplasm] | several | - | - | -
ARAB_Lt: L-arabinoase extracellular transport | L-arabinose [extracellular space] <-> L-arabinose [cytoplasm] | several | - | - | -
BTNt2: Biotin reversible transport via proton symport | biotinate [extracellular space] + H+ [extracellular space] <-> biotinate [cytoplasm] + H+ [cytoplasm] | several | - | HGNC:10922 | -
BTNt4i: Biotin uptake (antiport) | biotinate [extracellular space] + H+ [cytoplasm] -> biotinate [cytoplasm] + H+ [extracellular space] | several | - | HGNC:16266 | -
CAMPt: cAMP transport (ATP-dependent) | ATP(4-) [cytoplasm] + 3',5'-cyclic AMP(1-) [cytoplasm] + H2O [cytoplasm] -> ADP(3-) [cytoplasm] + 3',5'-cyclic AMP(1-) [extracellular space] + H+ [cytoplasm] + phosphate [cytoplasm] | several | - | HGNC:14639 or HGNC:55 or HGNC:56 | -
CGMPt: cGMP transport (ATP-dependent) | 3',5'-cyclic GMP(1-) [cytoplasm] + ATP(4-) [cytoplasm] + H2O [cytoplasm] -> 3',5'-cyclic GMP(1-) [extracellular space] + ADP(3-) [cytoplasm] + H+ [cytoplasm] + phosphate [cytoplasm] | several | - | HGNC:14639 or HGNC:55 or HGNC:56 | -
CHOLtu: Choline uniport | choline [extracellular space] <-> choline [cytoplasm] | several | - | HGNC:10966 or HGNC:10969 | -
CLOXAtex2: chloride transport via oxalate countertransport (2:1) | 2 chloride [extracellular space] + oxalate(2-) [cytoplasm] -> 2 chloride [cytoplasm] + oxalate(2-) [extracellular space] | several | - | HGNC:14472 | -
CLPNDt: fatty acid transport via diffusion | (7Z,10Z,13Z,16Z,19Z)-docosapentaenoic acid [extracellular space] <-> (7Z,10Z,13Z,16Z,19Z)-docosapentaenoic acid [cytoplasm] | several | - | - | -
COt: CO transporter via diffusion | carbon monoxide [cytoplasm] <-> carbon monoxide [extracellular space] | several | - | - | -
CRMPte: crmp hs transport | N-acylsphingosine 1-phosphate(2-) [cytoplasm] <-> N-acylsphingosine 1-phosphate(2-) [extracellular space] | several | - | - | -
CSNt: cytosine transport via facilated diffusion | cytosine [extracellular space] <-> cytosine [cytoplasm] | several | - | HGNC:11004 | -
CYANt: Cyanide transport via diffusion (extracellular to cytosol) | hydrogen cyanide [extracellular space] <-> hydrogen cyanide [cytoplasm] | several | - | - | -
CYTDt: cytidine facilated transport in cytosol | cytidine [extracellular space] <-> cytidine [cytoplasm] | several | - | HGNC:11003 or HGNC:11004 | -
D_3AIBt: D-3-amino-isobutyrate transport | (R)-3-aminoisobutyric acid [cytoplasm] -> (R)-3-aminoisobutyric acid [extracellular space] | several | - | - | -
DADNt4: deoxyadenosine transport via diffusion | 2'-deoxyadenosine [extracellular space] <-> 2'-deoxyadenosine [cytoplasm] | several | - | HGNC:11004 | -
DAGt: diacylglycerol transport | diglyceride [extracellular space] <-> diglyceride [cytoplasm] | several | - | - | -
DCSPTN1t: fatty acid transport via diffusion | (4Z,7Z,10Z,13Z,16Z)-docosa-4,7,10,13,16-pentaenoic acid [extracellular space] <-> (4Z,7Z,10Z,13Z,16Z)-docosa-4,7,10,13,16-pentaenoic acid [cytoplasm] | several | - | - | -
DCYTt: deoxycytidine transport via diffusion | 2'-deoxycytidine [extracellular space] <-> 2'-deoxycytidine [cytoplasm] | several | - | HGNC:11004 | -
DGCHOLte: bile acid intracellular transport | glycochenodeoxycholate [extracellular space] <-> glycochenodeoxycholate [cytoplasm] | several | - | - | -
DGSNt: deoyguanosine transport via diffusion | 2'-deoxyguanosine [extracellular space] <-> 2'-deoxyguanosine [cytoplasm] | several | - | HGNC:11004 | -
DHAAt1r: dehydroascorbate transport (uniport) | dehydroascorbide(1-) [extracellular space] <-> dehydroascorbide(1-) [cytoplasm] | several | - | HGNC:11005 or HGNC:11007 or HGNC:11009 | -
DINt: deoxyinosine transport via diffusion | 2'-deoxyinosine [extracellular space] <-> 2'-deoxyinosine [cytoplasm] | several | - | HGNC:11004 | -
D_LACt2: D-lactate transport via proton symport | H+ [extracellular space] + (R)-lactate [extracellular space] <-> H+ [cytoplasm] + (R)-lactate [cytoplasm] | several | - | HGNC:10922 or HGNC:10924 or HGNC:10928 or HGNC:16270 | -
DLNLCGt: fatty acid transport via diffusion | all-cis-icosa-8,11,14-trienoate [extracellular space] <-> all-cis-icosa-8,11,14-trienoate [cytoplasm] | several | - | HGNC:10999 | -
DMHPTCRNte: 2,6 dimethylheptanoyl carnitine transport | 2,6 dimethylheptanoyl carnitine [cytoplasm] <-> 2,6 dimethylheptanoyl carnitine [extracellular space] | several | - | - | -
DRIBt: deoxyribose transport via diffusion | 2-deoxy-D-ribose [extracellular space] <-> 2-deoxy-D-ribose [cytoplasm] | several | - | - | -
DURIt: deoxyuridine transport via diffusion | 2'-deoxyuridine [extracellular space] <-> 2'-deoxyuridine [cytoplasm] | several | - | HGNC:11004 | -
EICOSTETt: fatty acid transport via diffusion | icosatetraenoic acid [extracellular space] <-> icosatetraenoic acid [cytoplasm] | several | - | - | -
ELAIDt: fatty acid transport via diffusion | elaidate [extracellular space] <-> elaidate [cytoplasm] | several | - | HGNC:10996 | -
ETOHt: ethanol reversible transport | ethanol [extracellular space] <-> ethanol [cytoplasm] | several | - | - | -
FE2t: iron (II) transport | iron(2+) [extracellular space] -> iron(2+) [cytoplasm] | several | - | - | -
FRUt1r: D-fructose transport in via uniport | D-fructose [extracellular space] <-> D-fructose [cytoplasm] | several | - | HGNC:11006 or HGNC:11010 or HGNC:13445 or HGNC:13812 or HGNC:14239 | -
FUC14GALACGLCGALGLUSIDEte: blood group intracellular transport | Lea glycolipid [extracellular space] <-> Lea glycolipid [cytoplasm] | several | - | - | -
FUCACNGAL14ACGLCGALGLUSIDEte: blood group intracellular transport | alpha-Neu5Ac-(2->3)-beta-D-Gal (1->4)-[alpha-L-Fuc-(1->3)]-beta-D-GlcNAc-(1->3)-beta-D-Gal-(1->4)-beta-D-Glc-(1<->1')-Cer [extracellular space] <-> alpha-Neu5Ac-(2->3)-beta-D-Gal (1->4)-[alpha-L-Fuc-(1->3)]-beta-D-GlcNAc-(1->3)-beta-D-Gal-(1->4)-beta-D-Glc-(1<->1')-Cer [cytoplasm] | several | - | - | -
FUCFUC12GAL14ACGLCGALGLUSIDEte: blood group intracellular transport | alpha-L-Fuc-(1->2)-beta-D-Gal-(1->4)-[alpha-L-Fuc-(1->3)]-beta-D-GlcNAc-(1->3)-beta-D-Gal-(1->4)-beta-D-Glc-(1->1')-Cer [extracellular space] <-> alpha-L-Fuc-(1->2)-beta-D-Gal-(1->4)-[alpha-L-Fuc-(1->3)]-beta-D-GlcNAc-(1->3)-beta-D-Gal-(1->4)-beta-D-Glc-(1->1')-Cer [cytoplasm] | several | - | - | -
FUCFUCGALACGLCGALGLUSIDEte: blood group intracellular transport | Leb glycolipid [extracellular space] <-> Leb glycolipid [cytoplasm] | several | - | - | -
FUCGAL14ACGLCGALGLUSIDEte: blood group intracellular transport | Lacto-N-fucopentaosyl III ceramide [extracellular space] <-> Lacto-N-fucopentaosyl III ceramide [cytoplasm] | several | - | - | -
GALt1r: galactose transport (uniport) | D-galactose [extracellular space] <-> D-galactose [cytoplasm] | several | - | HGNC:11005 or HGNC:11006 or HGNC:11007 or HGNC:13444 or HGNC:13812 | -
GALt2_2: D-galactose transport  via proton symport | D-galactose [extracellular space] + 2 H+ [extracellular space] <-> D-galactose [cytoplasm] + 2 H+ [cytoplasm] | several | - | HGNC:11036 | -
GAMt1r: glucosamine transport (uniport) | D-glucosamine [extracellular space] <-> D-glucosamine [cytoplasm] | several | - | HGNC:11005 or HGNC:11006 or HGNC:11009 | -
GCHOLAte: bile acid intracellular transport | glycocholate [extracellular space] <-> glycocholate [cytoplasm] | several | - | - | -
GLYC_St: L-glycerate export | glycerate [cytoplasm] -> glycerate [extracellular space] | several | - | - | -
GSNt: guanosine facilated transport in cytosol | guanosine [extracellular space] <-> guanosine [cytoplasm] | several | - | HGNC:11003 or HGNC:11004 | -
GT1Ate: gt1a hs transport | alpha-Neu5Ac-(2->8)-alpha-Neu5Ac-(2->3)-beta-Gal-(1->3)-beta-GalNAc-(1->4)-[alpha-Neu5Ac-(2->3)]-beta-Gal-(1->4)-beta-Glc-(1<->1')-Cer [cytoplasm] <-> alpha-Neu5Ac-(2->8)-alpha-Neu5Ac-(2->3)-beta-Gal-(1->3)-beta-GalNAc-(1->4)-[alpha-Neu5Ac-(2->3)]-beta-Gal-(1->4)-beta-Glc-(1<->1')-Cer [extracellular space] | several | - | - | -
GUAt: Guanine transport | guanine [extracellular space] <-> guanine [cytoplasm] | several | - | HGNC:11004 | -
H2O2t: hydrogen peroxide transport via diffusion | hydrogen peroxide [extracellular space] <-> hydrogen peroxide [cytoplasm] | several | - | - | -
H2Ot: H2O transport via diffusion | H2O [extracellular space] <-> H2O [cytoplasm] | several | - | HGNC:633 or HGNC:634 or HGNC:637 or HGNC:638 or HGNC:642 or HGNC:7103 | -
HEXCt: fatty acid transport via diffusion | cerotate [extracellular space] <-> cerotate [cytoplasm] | several | - | - | -
HPACtr: hydroxyphenylacetate transport via diffusion | 4-hydroxyphenylacetate [cytoplasm] <-> 4-hydroxyphenylacetate [extracellular space] | several | - | - | -
HPDCAt: fatty acid transport via diffusion | margarate [extracellular space] <-> margarate [cytoplasm] | several | - | - | -
HYXNt: Hypoxanthine transport | hypoxanthine [extracellular space] <-> hypoxanthine [cytoplasm] | several | - | HGNC:11004 | -
INSt: Inosine transport (diffusion) | inosine [extracellular space] <-> inosine [cytoplasm] | several | - | HGNC:11003 or HGNC:11004 | -
KSII_CORE2t: keratan sulfate II (core2) transport, golgi to extracellular | keratan sulfate II (core 2-linked) [Golgi apparatus] -> keratan sulfate II (core 2-linked) [extracellular space] | several | - | - | -
KSII_CORE4t: keratan sulfate II (core4) transport, golgi to extracellular | keratan sulfate II (core 4-linked) [Golgi apparatus] -> keratan sulfate II (core 4-linked) [extracellular space] | several | - | - | -
KSIt: keratan sulfate I transport, golgi to extracellular | keratan sulfate I [Golgi apparatus] -> keratan sulfate I [extracellular space] | several | - | - | -
LNLCt: Linoleic acid (n-C18:2) transport in via diffusion | linoleate [extracellular space] <-> linoleate [cytoplasm] | several | - | HGNC:10999 | -
LNLNCAt: fatty acid transport via diffusion | alpha-linolenate [extracellular space] <-> alpha-linolenate [cytoplasm] | several | - | HGNC:10999 | -
LNLNCGt: fatty acid transport via diffusion | gamma-linolenate [extracellular space] <-> gamma-linolenate [cytoplasm] | several | - | HGNC:10999 | -
LPCHOLt: lysophosphatidylcholine transport | 1-lysophosphatidylcholine [extracellular space] <-> 1-lysophosphatidylcholine [cytoplasm] | several | - | - | -
MAGt: monoacylglycerol 2 transport | monoglyceride [extracellular space] <-> monoglyceride [cytoplasm] | several | - | - | -
MALTt1r: maltose transport (uniport) | maltose [extracellular space] <-> maltose [cytoplasm] | several | - | HGNC:11007 | -
MEPIVESSte: metanephrine secretion via secretory vesicle (ATP driven) | ATP(4-) [cytoplasm] + H2O [cytoplasm] + L-Metanephrine [cytoplasm] -> ADP(3-) [cytoplasm] + H+ [cytoplasm] + L-Metanephrine [extracellular space] + phosphate [cytoplasm] | several | - | - | -
N2M2NMASNt: n2m2nmasn transport, Golgi to extracellular | N-Acetyl-beta-D-glucosaminyl-1,2-alpha-D-mannosyl-1,3-(N-acetyl-beta-D-glucosaminyl-1,2-alpha-D-mannosyl-1,6)-(N-acetyl-beta-D-glucosaminyl-1,4)-beta-D-mannosyl-1,4-N-acetyl-beta-D-glucosaminyl-R [Golgi apparatus] -> N-Acetyl-beta-D-glucosaminyl-1,2-alpha-D-mannosyl-1,3-(N-acetyl-beta-D-glucosaminyl-1,2-alpha-D-mannosyl-1,6)-(N-acetyl-beta-D-glucosaminyl-1,4)-beta-D-mannosyl-1,4-N-acetyl-beta-D-glucosaminyl-R [extracellular space] | several | - | - | -
NH4t3r: ammonia transport via proton antiport | H+ [extracellular space] + ammonium [cytoplasm] <-> H+ [cytoplasm] + ammonium [extracellular space] | several | - | HGNC:10006 or HGNC:14572 | -
O2St: superoxide anion transport via diffusion (extracellular) | superoxide [cytoplasm] <-> superoxide [extracellular space] | several | - | - | -
O2t: o2 transport (diffusion) | dioxygen [extracellular space] <-> dioxygen [cytoplasm] | several | - | - | -
OCTAt: Octanoate transport via diffusion | octanoate [extracellular space] <-> octanoate [cytoplasm] | several | - | - | -
PEFLIP: phosphatidylethanolamine flippase | ATP(4-) [cytoplasm] + H2O [cytoplasm] + phosphatidylethanolamine [extracellular space] -> ADP(3-) [cytoplasm] + H+ [cytoplasm] + phosphatidylethanolamine [cytoplasm] + phosphate [cytoplasm] | several | - | HGNC:13531 or HGNC:13542 or HGNC:45 | -
PEt: phosphatidylethanolamine transport | phosphatidylethanolamine [extracellular space] <-> phosphatidylethanolamine [cytoplasm] | several | - | - | -
PGLYCt: phosphatidylglycerol transport | phosphatidylglycerol(1-) [extracellular space] <-> phosphatidylglycerol(1-) [cytoplasm] | several | - | - | -
PHEACGLNt: PHEACGLN extracellular transport via diffusion | N(2)-phenylacetyl-L-glutaminate [cytoplasm] <-> N(2)-phenylacetyl-L-glutaminate [extracellular space] | several | - | - | -
PHYTt: fatty acid transport via diffusion | phytanate [extracellular space] <-> phytanate [cytoplasm] | several | - | - | -
PSFLIP: phosphatidylserine flippase | ATP(4-) [cytoplasm] + H2O [cytoplasm] + phosphatidyl-L-serine(1-) [extracellular space] -> ADP(3-) [cytoplasm] + H+ [cytoplasm] + phosphate [cytoplasm] + phosphatidyl-L-serine(1-) [cytoplasm] | several | - | HGNC:13531 or HGNC:13542 | -
PSt3: phosphatidylserine transport | phosphatidyl-L-serine(1-) [extracellular space] <-> phosphatidyl-L-serine(1-) [cytoplasm] | several | - | - | -
PTDCAt: fatty acid transport via diffusion | pentadecanoic acid [extracellular space] <-> pentadecanoic acid [cytoplasm] | several | - | - | -
PYDAMtr: pyridoxamine transport via diffusion | pyridoxaminium(1+) [extracellular space] <-> pyridoxaminium(1+) [cytoplasm] | several | - | - | -
PYDXNtr: pyridoxine transport via diffusion | pyridoxine [extracellular space] <-> pyridoxine [cytoplasm] | several | - | - | -
PYDXtr: Pyridoxal transport | pyridoxal [extracellular space] <-> pyridoxal [cytoplasm] | several | - | - | -
RIBt: ribose transport via diffusion | D-ribose [extracellular space] <-> D-ribose [cytoplasm] | several | - | - | -
RIBt2: ribose transport in via proton symporter | H+ [extracellular space] + D-ribose [extracellular space] -> H+ [cytoplasm] + D-ribose [cytoplasm] | several | - | - | -
S2L2FN2M2MASNt: s2l2fn2m2masn transport, Golgi to extracellular | PA6 [Golgi apparatus] -> PA6 [extracellular space] | several | - | - | -
SPH1Pte: sph1p transport | sphinganine 1-phosphate(1-) [cytoplasm] <-> sphinganine 1-phosphate(1-) [extracellular space] | several | - | - | -
STRDNCt: fatty acid transport via diffusion | all-cis-octadeca-6,9,12,15-tetraenoic acid [extracellular space] <-> all-cis-octadeca-6,9,12,15-tetraenoic acid [cytoplasm] | several | - | - | -
TCHOLAte: bile acid intracellular transport | taurocholate [extracellular space] <-> taurocholate [cytoplasm] | several | - | - | -
TCYNTt: Thiocyanate transport via diffusion (cytosol to extracellular) | thiocyanate [cytoplasm] -> thiocyanate [extracellular space] | several | - | - | -
TETHEX3t: fatty acid transport via diffusion | (6Z,9Z,12Z,15Z,18Z,21Z)-tetracosahexaenoate [extracellular space] <-> (6Z,9Z,12Z,15Z,18Z,21Z)-tetracosahexaenoate [cytoplasm] | several | - | - | -
TETPENT3t: fatty acid transport via diffusion | (6Z,9Z,12Z,15Z,18Z)-tetracosapentaenoate [extracellular space] <-> (6Z,9Z,12Z,15Z,18Z)-tetracosapentaenoate [cytoplasm] | several | - | - | -
THMt3: Thiamine transport in via proton  antiport | H+ [cytoplasm] + thiamine(1+) [extracellular space] <-> H+ [extracellular space] + thiamine(1+) [cytoplasm] | several | - | HGNC:10938 or HGNC:16266 | -
THYMDt1: thymd transport | thymidine [extracellular space] -> thymidine [cytoplasm] | several | - | HGNC:11003 or HGNC:11004 | -
THMDt2r: thymidine transport in via proton symport reversible | H+ [extracellular space] + thymidine [extracellular space] <-> H+ [cytoplasm] + thymidine [cytoplasm] | several | - | HGNC:16484 | -
THYMt: thymine reversible transport via facilated diffusion | thymine [extracellular space] <-> thymine [cytoplasm] | several | - | HGNC:11004 | -
TMNDNCt: fatty acid transport via diffusion | all-cis-5,8,11,14,17-icosapentaenoate [extracellular space] <-> all-cis-5,8,11,14,17-icosapentaenoate [cytoplasm] | several | - | - | -
TSTSTERONEGLCte: glucuronidated compound transport | ATP(4-) [cytoplasm] + H2O [cytoplasm] + testosterone 17-glucosiduronic acid [cytoplasm] -> ADP(3-) [cytoplasm] + H+ [cytoplasm] + phosphate [cytoplasm] + testosterone 17-glucosiduronic acid [extracellular space] | several | - | HGNC:51 | -
TSTSTERONEt: Testosterone transport | testosterone [extracellular space] <-> testosterone [cytoplasm] | several | - | - | -
TTDCAtr: tetradecanoate (transport) | myristate [extracellular space] <-> myristate [cytoplasm] | several | - | HGNC:10996 | -
URAt: uracil transport via facilated diffusion | uracil [extracellular space] <-> uracil [cytoplasm] | several | - | HGNC:11004 | -
UREAt: Urea transport via facilitate diffusion | Urea [extracellular space] <-> Urea [cytoplasm] | several | - | HGNC:10918 or HGNC:10919 or HGNC:11036 or HGNC:11040 | -
UREAt5: urea, water cotransport | H2O [extracellular space] + Urea [extracellular space] <-> H2O [cytoplasm] + Urea [cytoplasm] | several | - | HGNC:11036 | -
URIt: uridine facilated transport in cytosol | uridine [extracellular space] <-> uridine [cytoplasm] | several | - | HGNC:11003 or HGNC:11004 | -
VACCt: fatty acid transport via diffusion | trans-vaccenate [extracellular space] <-> trans-vaccenate [cytoplasm] | several | - | - | -
VITD3t: Vitamin D3 release | calciol [cytoplasm] -> calciol [extracellular space] | several | - | - | -
WHHDCAte: xenobiotic transport | 16-hydroxypalmitate [extracellular space] <-> 16-hydroxypalmitate [cytoplasm] | several | - | - | -
XOLTRI27te: 27 trihydroxy cholesterol transport | 7alpha,26-dihydroxycholesterol [cytoplasm] <-> 7alpha,26-dihydroxycholesterol [extracellular space] | several | - | - | -
XYLTt: Xylitol transport via passive diffusion | xylitol [extracellular space] <-> xylitol [cytoplasm] | several | - | - | -
r0871: Diffusion | pyridoxal 5'-phosphate(2-) [extracellular space] <-> pyridoxal 5'-phosphate(2-) [cytoplasm] | several | - | - | -
r0892: Facilitated diffusion | UTP(4-) [cytoplasm] <-> UTP(4-) [extracellular space] | several | - | - | -
r1030: Transport reaction | Xanthurenic acid [cytoplasm] <-> Xanthurenic acid [extracellular space] | several | - | - | -
r1116: ATP Exporter (ATP-E) TCDB:9.A.6.1.1 | ATP(4-) [cytoplasm] <-> ATP(4-) [extracellular space] | several | - | - | -
r1421: Free diffusion | formaldehyde [extracellular space] <-> formaldehyde [cytoplasm] | several | - | - | -
r1530: ATP-binding Cassette (ABC) TCDB:3.A.1.208.15 | ATP(4-) [cytoplasm] + glutathionate(1-) [cytoplasm] + H2O [cytoplasm] -> ADP(3-) [cytoplasm] + glutathionate(1-) [extracellular space] + H+ [cytoplasm] + phosphate [cytoplasm] | several | - | HGNC:56 | -
r2342: Organic anion transporter 5 Utilized transport | estrone 3-sulfate(1-) [extracellular space] <-> estrone 3-sulfate(1-) [cytoplasm] | several | - | HGNC:18057 | -
r2444: Proposed Fatty Acid Transporter (FAT) TCDB:4.C.1.1.5 | dodecanoate [extracellular space] -> dodecanoate [cytoplasm] | several | - | - | -
CHOLESTTDe: CHOLESTTDe vesicular transport | cholesterol [cytoplasm] -> cholesterol [extracellular space] | several | - | - | -
LINOFATPtc: uptake of linoleic acid by the enterocytes | ATP(4-) [cytoplasm] + coenzyme A(4-) [cytoplasm] + linoleate [extracellular space] -> AMP(2-) [cytoplasm] + linoleoyl-CoA [cytoplasm] + diphosphate(3-) [cytoplasm] | several | - | - | -
Coqe: Transport of q10 | coenzyme Q10 [extracellular space] <-> coenzyme Q10 [cytoplasm] | several | - | - | -
FE2DMT1: uptake of food iron by DMT1 transporter | iron(2+) [extracellular space] + H+ [extracellular space] -> iron(2+) [cytoplasm] + H+ [cytoplasm] | several | - | HGNC:10908 | -
Q10H2e: transport of ubiquinol into lymph | ubiquinol-10 [cytoplasm] <-> ubiquinol-10 [extracellular space] | several | - | - | -
SFCYSe: Exit of sulfocysteine into extra-cellular space | S-sulfo-L-cysteine [cytoplasm] <-> S-sulfo-L-cysteine [extracellular space] | several | - | - | -
4MOPte: Transport of 4-methyl-2-oxopentanoate | 4-methyl-2-oxopentanoate [extracellular space] <-> 4-methyl-2-oxopentanoate [cytoplasm] | several | - | - | -
5MTAte: Transport of 5-S-methyl-5-thioadenosine | 5'-S-methyl-5'-thioadenosine [extracellular space] <-> 5'-S-methyl-5'-thioadenosine [cytoplasm] | several | - | - | -
AHCYSte: Transport of S-adenosyl-L-homocysteine | S-adenosyl-L-homocysteine [extracellular space] <-> S-adenosyl-L-homocysteine [cytoplasm] | several | - | - | -
ESTRAABCtc: 17beta-estradiol 3-glucosiduronic acid transport by ABCA8 | ATP(4-) [cytoplasm] + 17beta-estradiol 3-glucosiduronic acid [extracellular space] + H2O [cytoplasm] -> ADP(3-) [cytoplasm] + 17beta-estradiol 3-glucosiduronic acid [cytoplasm] + H+ [cytoplasm] + phosphate [cytoplasm] | several | - | HGNC:38 | -
ESTRSABCtc: estrone-sulphate transport by ABCA8 | ATP(4-) [cytoplasm] + estrone 3-sulfate(1-) [extracellular space] + H2O [cytoplasm] -> ADP(3-) [cytoplasm] + estrone 3-sulfate(1-) [cytoplasm] + H+ [cytoplasm] + phosphate [cytoplasm] | several | - | HGNC:38 | -
H2OGLYAQPt: water and glycerol transport by AQP | glycerol [extracellular space] + H2O [extracellular space] <-> glycerol [cytoplasm] + H2O [cytoplasm] | several | - | HGNC:16029 or HGNC:636 or HGNC:640 or HGNC:643 | -
LEUKABCtc: leukotriene transport by ABCA8 | ATP(4-) [cytoplasm] + H2O [cytoplasm] + leukotriene C4(2-) [extracellular space] -> ADP(3-) [cytoplasm] + H+ [cytoplasm] + leukotriene C4(2-) [cytoplasm] + phosphate [cytoplasm] | several | - | HGNC:38 | -
TCHOLABCtc: bile acid transport by ABCA8 | ATP(4-) [cytoplasm] + H2O [cytoplasm] + taurocholate [extracellular space] -> ADP(3-) [cytoplasm] + H+ [cytoplasm] + phosphate [cytoplasm] + taurocholate [cytoplasm] | several | - | HGNC:38 | -
BILDGLCURte: bilirubin beta-diglucuronide transport MDR | ATP(4-) [cytoplasm] + bis(beta-glucosyluronate)bilirubin [cytoplasm] + H2O [cytoplasm] -> ADP(3-) [cytoplasm] + bis(beta-glucosyluronate)bilirubin [extracellular space] + H+ [cytoplasm] + phosphate [cytoplasm] | several | - | HGNC:51 or HGNC:53 or HGNC:54 | -
r2344: Organic anion transporter 5 Utilized transport | bis(beta-glucosyluronate)bilirubin [extracellular space] <-> bis(beta-glucosyluronate)bilirubin [cytoplasm] | several | - | HGNC:18057 | -
BILGLCURte: bilirubin monoglucuronide transport MDR | ATP(4-) [cytoplasm] + mono(glucosyluronic acid)bilirubin(2-) [cytoplasm] + H2O [cytoplasm] -> ADP(3-) [cytoplasm] + mono(glucosyluronic acid)bilirubin(2-) [extracellular space] + H+ [cytoplasm] + phosphate [cytoplasm] | several | - | HGNC:51 | -
r2353: Organic anion transporter 5 Utilized transport | mono(glucosyluronic acid)bilirubin(2-) [extracellular space] <-> mono(glucosyluronic acid)bilirubin(2-) [cytoplasm] | several | - | HGNC:18057 | -
FOLt2: folate transport via anion exchange | folic acid [extracellular space] + H2O [cytoplasm] <-> folic acid [cytoplasm] + H2O [extracellular space] | several | - | HGNC:10937 | -
FOLABCCte: folate transport by ABCA11 | ATP(4-) [cytoplasm] + folic acid [cytoplasm] + H2O [cytoplasm] -> ADP(3-) [cytoplasm] + folic acid [extracellular space] + H+ [cytoplasm] + phosphate [cytoplasm] | several | - | HGNC:14639 or HGNC:45 or HGNC:51 or HGNC:53 or HGNC:55 or HGNC:56 or HGNC:74 | -
NRVNCt: fatty acid transport via diffusion | (15Z)-tetracosenoate [extracellular space] <-> (15Z)-tetracosenoate [cytoplasm] | several | - | - | -
r0899: Amino acid transporter ATB0+ Facilitated diffusion | beta-alanine [cytoplasm] <-> beta-alanine [extracellular space] | several | - | - | -
BALABETAtc: transport of beta alanine into the intestinal cells by beta transport system | beta-alanine [extracellular space] + chloride [extracellular space] + 2 sodium(1+) [extracellular space] -> beta-alanine [cytoplasm] + chloride [cytoplasm] + 2 sodium(1+) [cytoplasm] | several | - | HGNC:11052 | -
TAUBETAtc: transport of taurine into the intestinal cells by beta transport system | chloride [extracellular space] + 2 sodium(1+) [extracellular space] + taurine [extracellular space] -> chloride [cytoplasm] + 2 sodium(1+) [cytoplasm] + taurine [cytoplasm] | several | - | HGNC:11052 | -